reductive TCA cycle I in an organism or community that the file does not name
Subsystem of filtered-Reactions.tbl (DriesClose/Validation-PaRMMoSaHN), a genome-scale metabolic model of an organism or community that the file does not name. It holds 16 reactions and 4 genes.

1. (S)-malate hydro-lyase (fumarate-forming), EC 4.2.1.2
   L-Malate ⇌ H2O + Fumarate  (cytosol)
   Genes: KMAKEL_05965

2. citrate hydroxymutase, EC 4.2.1.3, 4.2.1.4
   Citrate ⇌ Isocitrate  (cytosol)
   Genes: KMAKEL_08245 or KMAKEL_11535

3. Isocitrate:NADP+ oxidoreductase (decarboxylating), EC 1.1.1.42
   NADP + Isocitrate → CO2 + 2-Oxoglutarate + NADPH  (cytosol)
   Genes: KMAKEL_16150

4. 2-oxoglutarate synthase, EC 1.2.7.3, 1.2.7.9
   CO2 + H+ + Succinyl-CoA + 2 Reducedferredoxin ⇌ 2-Oxoglutarate + CoA + 2 Oxidizedferredoxin  (cytosol)

5. Isocitrate:NADP+ oxidoreductase (decarboxylating), EC 1.1.1.42
   NADP + Isocitrate ⇌ H+ + NADPH + Oxalosuccinate  (cytosol)
   Genes: KMAKEL_16150

6. oxalosuccinate carboxy-lyase (2-oxoglutarate-forming), EC 1.1.1.42
   H+ + Oxalosuccinate → CO2 + 2-Oxoglutarate  (cytosol)
   Genes: KMAKEL_16150

7. Isocitrate:NADP+ oxidoreductase, EC 1.1.1.42
   NADP + D-threo-Isocitric acid ⇌ H+ + NADPH + Oxalosuccinate  (cytosol)
   Genes: KMAKEL_16150

8. Isocitrate:NADP+ oxidoreductase, EC 1.1.1.42
   NADP + D-erythro-Isocitric acid ⇌ H+ + NADPH + Oxalosuccinate  (cytosol)
   Genes: KMAKEL_16150

9. isocitrate hydro-lyase (cis-aconitate-forming), EC 4.2.1.3, 4.2.1.4
   Isocitrate ⇌ H2O + cis-Aconitate  (cytosol)
   Genes: KMAKEL_08245 or KMAKEL_11535

10. citrate hydro-lyase (cis-aconitate-forming), EC 4.2.1.3, 4.2.1.4
   Citrate ⇌ H2O + cis-Aconitate  (cytosol)
   Genes: KMAKEL_08245 or KMAKEL_11535

11. isocitrate hydro-lyase (cis-aconitate-forming), EC 4.2.1.3, 4.2.1.4
   D-threo-Isocitric acid ⇌ H2O + cis-Aconitate  (cytosol)
   Genes: KMAKEL_08245 or KMAKEL_11535

12. isocitrate hydro-lyase (cis-aconitate-forming), EC 4.2.1.3, 4.2.1.4
   D-erythro-Isocitric acid ⇌ H2O + cis-Aconitate  (cytosol)
   Genes: KMAKEL_08245 or KMAKEL_11535

13. citrate hydroxymutase, EC 4.2.1.3, 4.2.1.4
   Citrate ⇌ D-threo-Isocitric acid  (cytosol)
   Genes: KMAKEL_08245 or KMAKEL_11535

14. Isocitrate:NADP+ oxidoreductase (decarboxylating), EC 1.1.1.42
   NADP + D-threo-Isocitric acid → CO2 + 2-Oxoglutarate + NADPH  (cytosol)
   Genes: KMAKEL_16150

15. citrate hydroxymutase, EC 4.2.1.3, 4.2.1.4
   Citrate ⇌ D-erythro-Isocitric acid  (cytosol)
   Genes: KMAKEL_08245 or KMAKEL_11535

16. Isocitrate:NADP+ oxidoreductase (decarboxylating), EC 1.1.1.42
   NADP + D-erythro-Isocitric acid → CO2 + 2-Oxoglutarate + NADPH  (cytosol)
   Genes: KMAKEL_16150